One subsystem of Path2Models BMID000000142257, a genome-scale metabolic model of Alteromonas macleodii AltDE1: 4 reactions and 3 genes.
The model assigns no subsystems; reactions are grouped by the KEGG pathway of their KEGG reaction, so a group may be only a fragment of its pathway. Arrows are two-way because the pipeline did not curate directions.

1. R08034, EC 1.12.7.2, 1.12.99.6, 1.2.7.1, 1.2.7.4, 1.2.99.2, 2.1.1.245
   2,4-Diamino-6-nitrotoluene <=> 2,4-Diamino-6-hydroxylaminotoluene  (intracellular)
   Genes: amad1_01525 or amad1_01530
   KEGG R08034

2. R08042, EC 1.-.-.-
   H2O + 2-hydroxylamino-4,6-dinitrotoluene + 2 NAD(+) <=> 2 H(+) + 2 NADH(2-) + 2,4,6-trinitrotoluene  (intracellular)
   Genes: amad1_15800
   KEGG R08042

3. R08017, EC 1.-.-.-
   2 H(+) + 2 NADH(2-) + 2,4,6-trinitrotoluene <=> 4-hydroxylamino-2,6-dinitrotoluene + H2O + 2 NAD(+)  (intracellular)
   Genes: amad1_15800
   KEGG R08017

4. R08014, EC 1.-.-.-, 1.7.1.-
   2 H(+) + 2,4,6-trinitrotoluene + 2 NADPH <=> 4-hydroxylamino-2,6-dinitrotoluene + H2O + 2 NADP(+)  (intracellular)
   Genes: amad1_15800
   KEGG R08014

Genes: amad1_01525, amad1_01530, amad1_15800

Subsystem: Nitrotoluene degradation